Glutamate metabolism in Enterococcus faecalis T5
Subsystem of AGORA2 Enterococcus faecalis T5, a genome-scale metabolic model of Enterococcus faecalis T5, version 2.01. It holds 7 reactions and 8 genes.

reaction | equation | compartment | EC | gene rule | PMID
GLUR: glutamate racemase | D-Glutamate <-> L-glutamate | cytosol | 5.1.1.3 | 1169293.3.1182.peg | -
ALATA_L: L-Alanine Transaminase | 2-Oxoglutarate + L-alanine <-> L-glutamate + Pyruvate | cytosol | 2.6.1.2 | 1169293.3.1367.peg | -
GLNS: Glutamine Synthetase | ATP + L-glutamate + Ammonium -> ADP + L-glutamine + H+ + phosphate | cytosol | 6.3.1.2 | 1169293.3.2000_18.peg | -
GLUOX: L-Glutamate:NADP+ oxidoreductase (transaminating) | 2 L-glutamate + NADP+ <-> 2-Oxoglutarate + L-glutamine + H+ + NADPH | cytosol | 1.4.1.13 | unknown gene and (gltA or ygfK) | -
GLUDy: glutamate dehydrogenase (NADP) | L-glutamate + H2O + NADP+ <-> 2-Oxoglutarate + H+ + NADPH + Ammonium | cytosol | 1.4.1.4 | 1169293.3.1467_8.peg | -
GLUSx: glutamate synthase (NADH2) | 2-Oxoglutarate + L-glutamine + H+ + NADH -> 2 L-glutamate + NAD+ | cytosol | 1.4.1.13 | 1169293.3.2247_2.peg or 1169293.3.2268_2.peg | -
P5CD: 1-pyrroline-5-carboxylate dehydrogenase | 1-Pyrroline-5-carboxylate + 2 H2O + NAD+ -> L-glutamate + H+ + NADH | cytosol | 1.5.1.12 | - | -

Genes: 1169293.3.1367.peg, 1169293.3.2000_18.peg, 1169293.3.1467_8.peg, gltA, ygfK, 1169293.3.1182.peg, 1169293.3.2247_2.peg, 1169293.3.2268_2.peg